Organism: Mitsuokella multacida DSM 20544
Category: Metabolite Pathway / Metabolic
Propagated by homology from SMP0001911

Summary
Menaquinol biosynthesis starts with chorismate being metabolized into isochorismate through a isochorismate synthase. Isochorismate then interacts with 2-oxoglutare and a hydrogen ion through a 2-succinyl-5-enolpyruvyl-6-hydroxy-3-cyclohexene-1-carboxylate synthase resulting in the release of a carbon dioxide and a 2-succinyl-5-enolpyruvyl-6-hydroxy-3-cyclohexene-1-carboxylate. The latter compound then interacts with (1R,6R)-2-succinyl-6-hydroxy-2,4-cyclohexadiene-1-carboxylate synthase resulting in the release of a pyruvate and a (1R,6R)-6-hydroxy-2-succinylcyclohexa-2,4-diene-1-carboxylate. This compound is the dehydrated through a o-succinylbenzoate synthase resulting in the release of a water molecule and a 2-succinylbenzoate. This compound then interacts with a coenzyme A and an ATP through a o-succinylbenzoate CoA ligase resulting in the release of a diphosphate, a AMP and a succinylbenzoyl-CoA. The latter compound interacts with a hydrogen ion through a 1,4-dihydroxy-2-naphthoyl-CoA synthase resulting in the release of a water molecule or a 1,4-dihydroxy-2-naphthoyl-CoA. This compound then interacts with water through a 1,4-dihydroxy-2-naphthoyl-CoA thioesterase resulting in the release of a coenzyme A, a hydrogen ion and a 1,4-dihydroxy-2-naphthoate. The 1,4-dihydroxy-2-naphthoate can interact with either farnesylfarnesylgeranyl-PP or octaprenyl diphosphate and a hydrogen ion through a 1,4-dihydroxy-2-naphthoate octaprenyltransferase resulting in a release of a carbon dioxide, a pyrophosphate and a demethylmenaquinol-8. This compound then interacts with SAM through a bifunctional 2-octaprenyl-6-methoxy-1,4-benzoquinone methylase and S-adenosylmethionine:2-DMK methyltransferase resulting in a hydrogen ion, a s-adenosyl-L-homocysteine and a menaquinol.

Pathway: Menaquinol Biosythesis (SMP0467458)